# Thiamine metabolism - Vibrio anguillarum 775
KEGG pathway van00730
Organism: Vibrio anguillarum 775 (Prokaryotes > Bacteria > other Gammaproteobacteria > Vibrio)
Projected from a reference pathway through KEGG orthologs, so not all of it need apply to this organism.
Class: Metabolism > Metabolism of cofactors and vitamins

[Thiamine biosynthesis, prokaryotes, AIR (+ DXP/tyrosine) => TMP/TPP (module M00127, complete in this genome)]
1) Sulfur-carrier protein => Adenylyl-[sulfur-carrier protein]. Sulfur-carrier protein + ATP <=> Adenylyl-[sulfur-carrier protein] + Diphosphate (R07459, EC 2.7.7.73). Catalysed by sulfur carrier protein ThiS adenylyltransferase: VAA_00206.
2) Adenylyl-[sulfur-carrier protein] => Thiocarboxy-[sulfur-carrier protein]. [Enzyme]-S-sulfanylcysteine + Adenylyl-[sulfur-carrier protein] + Reduced acceptor <=> AMP + Thiocarboxy-[sulfur-carrier protein] + [Enzyme]-cysteine + Acceptor (R07461, EC 2.8.1.4). Catalysed by tRNA uracil 4-sulfurtransferase: VAA_01160.
3) New starting compound: L-Tyrosine => Iminoglycine. L-Tyrosine + S-Adenosyl-L-methionine + Reduced acceptor <=> Iminoglycine + 4-Cresol + 5'-Deoxyadenosine + L-Methionine + Acceptor (R10246, EC 4.1.99.19). Catalysed by 2-iminoacetate synthase: VAA_00209.
4) 1-Deoxy-D-xylulose 5-phosphate + Iminoglycine + Thiocarboxy-[sulfur-carrier protein] => 2-[(2R,5Z)-2-Carboxy-4-methylthiazol-5(2H)-ylidene]ethyl phosphate. 1-Deoxy-D-xylulose 5-phosphate + Iminoglycine + Thiocarboxy-[sulfur-carrier protein] <=> 2-[(2R,5Z)-2-Carboxy-4-methylthiazol-5(2H)-ylidene]ethyl phosphate + Sulfur-carrier protein + 2 H2O (R10247, EC 2.8.1.10). Catalysed by thiazole synthase: VAA_00208.
5) 2-[(2R,5Z)-2-Carboxy-4-methylthiazol-5(2H)-ylidene]ethyl phosphate => 2-(2-Carboxy-4-methylthiazol-5-yl)ethyl phosphate. Reaction R09977. No gene is listed for this step.
6) New starting compound: Aminoimidazole ribotide => 4-Amino-2-methyl-5-(phosphooxymethyl)pyrimidine. Aminoimidazole ribotide + S-Adenosyl-L-methionine <=> 4-Amino-2-methyl-5-(phosphooxymethyl)pyrimidine + 5'-Deoxyadenosine + L-Methionine + Formate + CO (R03472, EC 4.1.99.17). Catalysed by phosphomethylpyrimidine synthase: VAA_00204.
7) 4-Amino-2-methyl-5-(phosphooxymethyl)pyrimidine => 4-Amino-5-hydroxymethyl-2-methylpyrimidine diphosphate. ATP + 4-Amino-2-methyl-5-(phosphooxymethyl)pyrimidine <=> ADP + 4-Amino-5-hydroxymethyl-2-methylpyrimidine diphosphate (R04509, EC 2.7.4.7). Catalysed by hydroxymethylpyrimidine/phosphomethylpyrimidine kinase: VAA_00499.
8) 4-Amino-5-hydroxymethyl-2-methylpyrimidine diphosphate + 2-(2-Carboxy-4-methylthiazol-5-yl)ethyl phosphate => Thiamin monophosphate. 4-Amino-5-hydroxymethyl-2-methylpyrimidine diphosphate + 2-(2-Carboxy-4-methylthiazol-5-yl)ethyl phosphate <=> Thiamin monophosphate + Diphosphate + CO2 (R10712, EC 2.5.1.3). Catalysed by thiamine-phosphate pyrophosphorylase: VAA_00205.
9) Thiamin monophosphate => Thiamin diphosphate. ATP + Thiamin monophosphate <=> ADP + Thiamin diphosphate (R00617, EC 2.7.4.16). Catalysed by thiamine-monophosphate kinase: VAA_03583.

[Further reactions]
  Thiamin monophosphate => Thiamine. Thiamin monophosphate + H2O <=> Thiamine + Orthophosphate (R02135, EC 3.1.3.100). Catalysed by ribosome biogenesis GTPase / thiamine phosphate phosphatase: VAA_00982, VAA_00335.
  4-Amino-5-hydroxymethyl-2-methylpyrimidine => 4-Amino-2-methyl-5-(phosphooxymethyl)pyrimidine. ATP + 4-Amino-5-hydroxymethyl-2-methylpyrimidine <=> ADP + 4-Amino-2-methyl-5-(phosphooxymethyl)pyrimidine (R03471, EC 2.7.1.49). Catalysed by hydroxymethylpyrimidine/phosphomethylpyrimidine kinase: VAA_00499.
  Thiamin diphosphate => Thiamin monophosphate. Thiamin diphosphate + H2O <=> Thiamin monophosphate + Orthophosphate (R00615, EC 3.6.1.-). Catalysed by ribosome biogenesis GTPase / thiamine phosphate phosphatase: VAA_00982, VAA_00335.
  Thiamin diphosphate => Thiamin triphosphate. Thiamin diphosphate + ADP <=> Thiamin triphosphate + AMP (R11319, EC 2.7.4.3). Catalysed by adenylate kinase: VAA_02109.
  D-Glyceraldehyde 3-phosphate + Pyruvate => 1-Deoxy-D-xylulose 5-phosphate. Pyruvate + D-Glyceraldehyde 3-phosphate <=> 1-Deoxy-D-xylulose 5-phosphate + CO2 (R05636, EC 2.2.1.7). Catalysed by 1-deoxy-D-xylulose-5-phosphate synthase: VAA_01166.
  [Enzyme]-cysteine + L-Cysteine => [Enzyme]-S-sulfanylcysteine. [Enzyme]-cysteine + L-Cysteine <=> [Enzyme]-S-sulfanylcysteine + L-Alanine (R07460, EC 2.8.1.7). Catalysed by cysteine desulfurase: VAA_00519.

[Modules complete in this genome]
  Thiamine biosynthesis, prokaryotes, AIR (+ DXP/tyrosine) => TMP/TPP (M00127)
